# Vancomycin resistance - Chlamydia trachomatis L2b/Canada2
KEGG pathway ctln01502
Organism: Chlamydia trachomatis L2b/Canada2 (Prokaryotes > Bacteria > Chlamydiota > Chlamydia)
Projected from a reference pathway through KEGG orthologs, so not all of it need apply to this organism.
Class: Human Diseases > Drug resistance: antimicrobial

## Genes
* L2BCAN2_00809: bifunctional D-alanyl-alanine synthetase A/UDP-N-acetylmuramate--L-alanine ligase [K01921; EC 6.3.2.4]
* L2BCAN2_00803: putative bifunctional UDP-N-acetylmuramoylalanyl-D-glutamate--2,6-diaminopimelate ligase/UDP-N-acetylmuramoyl-tripeptide:D-alanyl-D-alanine ligase [K01929; EC 6.3.2.10]
* L2BCAN2_00804: phospho-N-acetylmuramoyl-pentapeptide-transferase [K01000; EC 2.7.8.13]
* L2BCAN2_00808: undecaprenyldiphospho-muramoylpentapeptide beta-N-acetylglucosaminyltransferase [K02563; EC 2.4.1.227]
